One subsystem of GeneralModelUpdatedV2 (HelikarLab/COMO), a genome-scale metabolic model of Homo sapiens: 2652 reactions and 291 genes (part 17 of 20).

- H+ [cytosol] + 2-Hydroxyphenylacetate [cytosol] <=> H+ [extracellular space] + 2-Hydroxyphenylacetate [extracellular space]. 2-Hydroxyphenylacetate Proton Symport, Cytosol (EC 3.6.3.44), encoded by SLC16A1. PMID 15686408. Proton symport by monocarboxylic acid transporter (MCT1). Also known as SLC16A1. (Entrez Gene ID: 6566)
- N(8)-Acetylspermidine [cytosol] <=> N(8)-Acetylspermidine [extracellular space]. N (8)-Acetylspermidinium Transport, Cytosol, encoded by SLC22A1. PMID 23851697. OCT1 also known as SLC22A1. Polymaine transporter are not well understood however it is believed that OCT1 is the transporter of spermidine.
- N-Methylsalsolinol [cytosol] <=> N-Methylsalsolinol [extracellular space]. Facilitated Diffusion Through Uniport Oct2 into Extracellular Space, encoded by SLC22A2. PMID 17460754. evidence for uptake in kidney and neuroblastoma cells by the OCT2 transporter (encoded by solute carrier (SLC) 22A2 gene)
- H+ [cytosol] + N-Methylsalsolinol [cytosol] <=> H+ [extracellular space] + N-Methylsalsolinol [extracellular space]. Transport by Pmat Transporter into Extracellular Space (EC 3.6.3.44), encoded by SLC29A4. PMID 26376205. evidence for uptake in vitro in kidney cells, probably through the PMAT transporter using proton gradient
- (-)-Salsolinol [cytosol] <=> (-)-Salsolinol [extracellular space]. Facilitated Diffusion Through Uniport Oct2 into Extracellular Space (EC 3.6.3.44), encoded by SLC22A2. PMID 17460754. evidence for uptake in kidney and neuroblastoma cells by the OCT2 transporter (encoded by solute carrier (SLC) 22A2 gene)
- H+ [extracellular space] + 2-Oxobutanoate [extracellular space] <=> H+ [cytosol] + 2-Oxobutanoate [cytosol]. Transport by Monocarboxylate Transporter-2 into Extracellular Space, encoded by SLC16A7. PMID 9786900. Proton-coupled monocarboxylate transporter. Catalyzes the rapid transport across the plasma membrane of many monocarboxylates such as lactate, pyruvate, branched-chain oxo acids derived from leucine, valine and isoleucine, and the ketone bodies acetoacetate, beta-hydroxybutyrate and acetate.
- H2O [cytosol] + ATP [cytosol] + Protoporphyrin [cytosol] => H+ [cytosol] + ADP [cytosol] + Orthophosphate [cytosol] + Protoporphyrin [extracellular space]. Transport by ABCg2 into Extracellular Space (EC 3.6.3.44), encoded by ABCG2. PMID 20705604. ABCG2 strongly interacts with heme, hemin, PPIX, ZnPPIX, CoPPIX, and much less efficiently with pheophorbide a, but not with vitamin B12."
- H+ [cytosol] + Tyramine [cytosol] <=> H+ [extracellular space] + Tyramine [extracellular space]. Tyraminium Proton Symport, Cytosol (EC 3.6.3.44), encoded by SLC29A4. PMID 16099839. Also known as PMAT.
- Tyramine [cytosol] <=> Tyramine [extracellular space]. Tyraminium Transport, Cytosol (EC 3.6.3.44), encoded by SLC22A1 or SLC22A2 or SLC22A3. PMID 16722235. OCT1 and OCT2 expressed in  liver and kidney, respectively. OCT3 broader distribution. Also known as SLC22A1-3.
- H+ [cytosol] + Tryptamine [cytosol] <=> H+ [extracellular space] + Tryptamine [extracellular space]. Tryptaminium Transport, Cytosol, encoded by SLC29A4. PMID 16099839, 22396231. Also known as PMAT.
- Sodium [extracellular space] + Selenomethionine [extracellular space] => Sodium [cytosol] + Selenomethionine [cytosol]. Transport in via Sodium Symport into Extracellular Space, encoded by SLC38A1 or SLC6A14 or SLC38A2 or SLC22A5 or ((SLC6A19) and (CLTRN)) or ((SLC6A19) and (ACE2)). PMID 2723818. The results of the present study unequivocally prove the existence of a common Na+-dependent transport mechanism for Se-Met and Met in the jejunal BBM. SeMet and Met were actively transported across the BBM by a mechanism specific for neutral amino acids.
- Selenomethionine [extracellular space] <=> Selenomethionine [cytosol]. Assumed Passive Diffusion into Extracellular Space, no gene assigned. no evidence found for specific transporter
- H2O [cytosol] + ATP [cytosol] + 18R-Hydroxy-5Z,8Z,11Z,14Z,16E-Eicosapentaenoic Acid [cytosol] => H+ [cytosol] + ADP [cytosol] + Orthophosphate [cytosol] + 18R-Hydroxy-5Z,8Z,11Z,14Z,16E-Eicosapentaenoic Acid [extracellular space]. Transport (ATP-Dependent) into Extracellular Space (EC 3.6.3.44), encoded by ABCC4 or ABCC1. PMID 18353444, 23945567.
- H2O [cytosol] + ATP [cytosol] + (+-)-5-Hydroxy-6E,8Z,11Z,14Z,17Z-Eicosapentaenoic Acid [cytosol] => H+ [cytosol] + ADP [cytosol] + Orthophosphate [cytosol] + (+-)-5-Hydroxy-6E,8Z,11Z,14Z,17Z-Eicosapentaenoic Acid [extracellular space]. Transport (ATP-Dependent) into Extracellular Space, encoded by ABCC4 or ABCC1. PMID 18353444, 23945567.
- H2O [cytosol] + ATP [cytosol] + 5,15-Dihydroxyeicosatetraenoic Acid [cytosol] => H+ [cytosol] + ADP [cytosol] + Orthophosphate [cytosol] + 5,15-Dihydroxyeicosatetraenoic Acid [extracellular space]. Transport (ATP-Dependent) into Extracellular Space (EC 3.6.3.44), encoded by ABCC4 or ABCC1. PMID 18353444, 23945567.
- H2O [cytosol] + ATP [cytosol] + 15-Deoxy-Prostaglandin J2 [cytosol] => H+ [cytosol] + ADP [cytosol] + Orthophosphate [cytosol] + 15-Deoxy-Prostaglandin J2 [extracellular space]. Transport (ATP-Dependent) into Extracellular Space, encoded by ABCC4 or ABCC1. PMID 12835412, 18353444.
- H2O [cytosol] + ATP [cytosol] + 11-Dehydrothromboxane B2 [cytosol] => H+ [cytosol] + ADP [cytosol] + Orthophosphate [cytosol] + 11-Dehydrothromboxane B2 [extracellular space]. Transport (ATP-Dependent) into Extracellular Space (EC 3.6.3.44), encoded by ABCC4 or ABCC1. PMID 12835412, 18353444.
- Quinonoid Dihydrobiopterin [extracellular space] <=> Quinonoid Dihydrobiopterin [cytosol]. Transport by Ent1/Ent2 into Extracellular Space, encoded by SLC29A2 or SLC29A1. PMID 20956085. The molecular basis of BH(2), and BH(4) across the plasma membrane is ENT2. hENT1 could also transport the pterins but less efficiently.  PMID: 20956085"
- H2O [cytosol] + ATP [cytosol] + Sphingosine 1-Phosphate [cytosol] => H+ [cytosol] + ADP [cytosol] + Orthophosphate [cytosol] + Sphingosine 1-Phosphate [extracellular space]. Export Mediated by ATP Binding Cassette (ABC) Transporters (EC 3.6.3.44), encoded by ABCC1 or ABCA1. evidenced in mast cells (ABCC1), astrocytes (ABCA1), endothelial cells (ABCA1 & ABCC1) but not in erythrocytes
- Trimethylenediaminium [cytosol] <=> Trimethylenediaminium [extracellular space]. Facilitated Diffusion Through Uniport Octs Transporters into Extracellular Space, encoded by SLC22A1 or SLC22A2 or SLC22A3. PMID 23458604, 21128598. inferred from putrescine (whose strucutre is close to 1,3-diaminopropane) and polyamins transport : carrier-mediated transport for polyamins
- (3,4-Dihydroxyphenyl)Acetate [cytosol] <=> (3,4-Dihydroxyphenyl)Acetate [extracellular space]. (3, 4-Dihydroxyphenyl)Acetate (Dopac) Transport, Cytosol, encoded by SLC22A8 or SLC22A6. PMID 14737013. Greater uptake with OAT3 compared to OAT1. Also knnown as OAT3 (SLC22A8) and OAT1 (SLC22A6).
- 3,4-Dihydroxymandelate [cytosol] <=> 3,4-Dihydroxymandelate [extracellular space]. 3, 4-Dihydroxymandelate Transport, Cytosol, encoded by SLC22A8 or SLC22A6. PMID 14737013. Greater uptake with OAT3 compared to OAT1. Also knnown as OAT3 (SLC22A8) and OAT1 (SLC22A6).
- 5-Methoxytryptophol [cytosol] <=> 5-Methoxytryptophol [extracellular space]. 5-Methoxytryptophol Transport, Cytosol, encoded by SLC22A8 or SLC22A6. PMID 14737013. Greater uptake with OAT1 compared to OAT3. Also knnown as OAT3 (SLC22A8) and OAT1 (SLC22A6). Secretion of CE620 5also occur.
- Calcitriol [extracellular space] => Calcitriol [cytosol]. Transport As Vitamin D, encoded by SCARB1 or CD36 or NPC1L1. As per 25HVITD2tin, simple diffusion of the free form of c. through the membrane. Uptake through LDL receptor. In addition, SR-BI (SCARB1, GeneID: 949), FAT (CD36, GeneID: 948) and NPC1L1 (NPC1L1, GeneID: 29881) are involved in the intestinal uptake of vitamin D (Reboul et al., 2011).
- Isobutyrylglycine [cytosol] => Isobutyrylglycine [extracellular space]. Transport of Isobutyrylglycine into Extracellular Space, no gene assigned. PMID 20836999. Following accumulation of acylcarnitines C5DC and C4, of 3-hydroxyglutaric acid and isobutyrylglycine in body fluids, sequence analysis in the GCDH gene revealed homozygosity for a missense mutation in exon 6, c.482G>A, p.Arg161Gln, which had been reported in GA1 before. No evidence found for such reaction, but detected in urine (HMDB00730).
- N-Acetyl-L-Cysteine [cytosol] <=> N-Acetyl-L-Cysteine [extracellular space]. Transport of N-Acetyl-L-Cysteine into Extracellular Space, no gene assigned. NAC (N-acetyl-L-cysteine), however, is a membrane-permeable cysteine precursor that does not require active transport and delivers cysteine to the cell in a unique way (Fig. 1) (Sen 1997). After free NAC enters a cell, it is rapidly hydrolyzed to release cysteine, a precursor of GSH. GSH is synthesized by the coactions of c-glutamylcysteine synthetase and GSH synthetase. The synthesis of GSH is limited by the availability of substrates
- 4-Hydroxybenzoate [cytosol] => 4-Hydroxybenzoate [extracellular space]. Transport of 4-Hydroxybenzoate, Extracellular Space, no gene assigned. No evidence found for such reaction, so diffusion assumed.
- Succinic Semialdehyde [cytosol] <=> Succinic Semialdehyde [extracellular space]. Transport of Succinic Semialdehyde, Extracellular Space, no gene assigned. No evidence found for such reaction, so diffusion assumed.
- H2O [cytosol] + ATP [cytosol] + 15R-Hydroxy-5Z,8Z,11Z,13E,17Z-Eicosapentaenoic Acid [cytosol] => H+ [cytosol] + ADP [cytosol] + Orthophosphate [cytosol] + 15R-Hydroxy-5Z,8Z,11Z,13E,17Z-Eicosapentaenoic Acid [extracellular space]. Transport of 15(R)-HEPE, Extracellular Space, Active Transport (EC 3.1.2.2), no gene assigned. PMID 24653705, 9831619, 5555776, 23104810. Energy required for efflux of long chain fatty acids. We surmised that E. coli already possesses the ability to secrete FFA via native drug efflux pumps or other transport machinery and sought to identify the genes responsible in this study such that they could be overexpressed to allow improved production of FFA.
- Ecgoninium Methyl Ester [cytosol] <=> Ecgoninium Methyl Ester [extracellular space]. Transport of Succinic Semialdehyde, Extracellular Space, no gene assigned. No evidence found for such reaction, so diffusion assumed.
- H2O [cytosol] + ATP [cytosol] + 12 Hydroxy Arachidonic Acid [cytosol] => H+ [cytosol] + ADP [cytosol] + Orthophosphate [cytosol] + 12 Hydroxy Arachidonic Acid [extracellular space]. Transport of 12 Hydroxy Arachidonic Acid, Extracellular Space, Active Transport, no gene assigned. PMID 9831619, 5555776, 23104810. Energy required for efflux of long chain fatty acids. We surmised that E. coli already possesses the ability to secrete FFA via native drug efflux pumps or other transport machinery and sought to identify the genes responsible in this study such that they could be overexpressed to allow improved production of FFA.
- H2O [cytosol] + ATP [cytosol] + 18 Hydroxy Arachidonic Acid [cytosol] => H+ [cytosol] + ADP [cytosol] + Orthophosphate [cytosol] + 18 Hydroxy Arachidonic Acid [extracellular space]. Transport of 18 Hydroxy Arachidonic Acid, Extracellular Space, Active Transport, no gene assigned. PMID 9831619, 5555776, 23104810. Energy required for efflux of long chain fatty acids. We surmised that E. coli already possesses the ability to secrete FFA via native drug efflux pumps or other transport machinery and sought to identify the genes responsible in this study such that they could be overexpressed to allow improved production of FFA.
- Squalene [cytosol] => Squalene [extracellular space]. Transport of Squalene, Extracellular Space, within Chylomicron, no gene assigned. PMID 10998465. Lipids, retinyl palmitate, squalene and non-cholesterol sterols were measured at baseline and after 3, 4, 6, 9, 12 and 24 h postprandially in plasma, chylomicron, VLDL and VLDL bottom and, in six randomly chosen subjects, also in IDL, LDL and HDL. In the fasting samples, squalene was mainly transported in LDL and HDL, whereas in squalene-supplemented postprandium most of squalene was carried in the triglyceride-rich lipoproteins. Postprandial squalene and retinyl palmitate curves closely resembled each other. After the squalene-enriched dietary fat load, squalene was significantly increased co
- H+ [extracellular space] + D-Ornithine [cytosol] <=> H+ [cytosol] + D-Ornithine [extracellular space]. Transport of Ornithine, Extracellular Space, no gene assigned. PMID 12807890. Two isoforms of the human ornithine carrier, ORC1 and ORC2, have been identified by overexpression of the proteins in bacteria and by study of the transport properties of the purified proteins reconstituted into liposomes. Both transport L-isomers of ornithine, lysine, arginine, and citrulline by exchange and by unidirectional mechanisms, and they are inactivated by the same inhibitors. ORC2 has a broader specificity than ORC1, and L- and D-histidine, L-homoarginine, and D-isomers of ornithine, lysine, and ornithine are all substrates. Both proteins are expressed in a wide range of human tissu
- D-Ornithine [cytosol] <=> D-Ornithine [extracellular space]. HMR 9180, no gene assigned.
- 5-Guanidino-2-Oxopentanoic Acid [cytosol] <=> 5-Guanidino-2-Oxopentanoic Acid [extracellular space]. Transport of 5-Guanidino-2-Oxopentanoic Acid, Extracellular, no gene assigned. No evidence found for such reaction, so diffusion assumed.
- H2O [cytosol] + ATP [cytosol] + 3Beta-Hydroxyandrost-5-En-17-One [cytosol] => H+ [cytosol] + ADP [cytosol] + Orthophosphate [cytosol] + 3Beta-Hydroxyandrost-5-En-17-One [extracellular space]. Transport of 3Beta-Hydroxyandrost-5-En-17-One, no gene assigned. PMID 15448171. transport mechanism similar to dheas is assumed. These results suggest that although BCRP is expressed at the BBB it plays a minor role in active efflux transport of DHEAS and mitoxantrone out of brain and that one or more GF120918-sensitive efflux transporters distinct from BCRP or P-gp contributes to the brain efflux of DHEAS and mitoxantrone.
- H2O [cytosol] + ATP [cytosol] + Estrone [cytosol] => H+ [cytosol] + ADP [cytosol] + Orthophosphate [cytosol] + Estrone [extracellular space]. Transport of Estrone, Extracellular, no gene assigned. PMID 15290871, 11105986. Our studies indicate that several sex-steroid hormones are substrates for P-gp-mediated transport and are also able to induce P-gp expression at both the protein and mRNA level in vitro. Stimulation of P-gp ATPase catalytic activity by steroid hormones was also observed, suggesting physical interactions and identifying a need for further investigations to understand the in vivo effects of endogenous and synthetic steroid hormones on the expression and function of P-gp. Transport mechsniam similar to estrone-sulphate is assumed.
- H2O [cytosol] + ATP [cytosol] + 2-Hydroxyestrone [cytosol] => H+ [cytosol] + ADP [cytosol] + Orthophosphate [cytosol] + 2-Hydroxyestrone [extracellular space]. Transport of 2-Hydroxyestrone, Extracellular, no gene assigned. PMID 15290871, 11105986. Our studies indicate that several sex-steroid hormones are substrates for P-gp-mediated transport and are also able to induce P-gp expression at both the protein and mRNA level in vitro. Stimulation of P-gp ATPase catalytic activity by steroid hormones was also observed, suggesting physical interactions and identifying a need for further investigations to understand the in vivo effects of endogenous and synthetic steroid hormones on the expression and function of P-gp. Transport mechsniam similar to estrone-sulphate is assumed.
- Cholest-5-En-3Beta-Yl Hexadecanoate [cytosol] => Cholest-5-En-3Beta-Yl Hexadecanoate [extracellular space]. Transport of Cholesterol-Ester-Palm, Extracellular Space, within Lipoproteins, no gene assigned. PMID 10998465. Lipids, retinyl palmitate, squalene and non-cholesterol sterols were measured at baseline and after 3, 4, 6, 9, 12 and 24 h postprandially in plasma, chylomicron, VLDL and VLDL bottom and, in six randomly chosen subjects, also in IDL, LDL and HDL. In the fasting samples, squalene was mainly transported in LDL and HDL, whereas in squalene-supplemented postprandium most of squalene was carried in the triglyceride-rich lipoproteins. Postprandial squalene and retinyl palmitate curves closely resembled each other. After the squalene-enriched dietary fat load, squalene was significantly increased co
- (24S)-24-Hydroxycholesterol [cytosol] => (24S)-24-Hydroxycholesterol [extracellular space]. Transport of (24S)-24-Hydroxycholesterol, Extracellular Space, within Lipoproteins, no gene assigned. PMID 10998465. Lipids, retinyl palmitate, squalene and non-cholesterol sterols were measured at baseline and after 3, 4, 6, 9, 12 and 24 h postprandially in plasma, chylomicron, VLDL and VLDL bottom and, in six randomly chosen subjects, also in IDL, LDL and HDL. In the fasting samples, squalene was mainly transported in LDL and HDL, whereas in squalene-supplemented postprandium most of squalene was carried in the triglyceride-rich lipoproteins. Postprandial squalene and retinyl palmitate curves closely resembled each other. After the squalene-enriched dietary fat load, squalene was significantly increased co
- 27-Hydroxycholesterol [cytosol] => 27-Hydroxycholesterol [extracellular space]. Transport of 26-Hydroxycholesterol, Extracellular Space, within Lipoproteins, no gene assigned. PMID 10998465. Lipids, retinyl palmitate, squalene and non-cholesterol sterols were measured at baseline and after 3, 4, 6, 9, 12 and 24 h postprandially in plasma, chylomicron, VLDL and VLDL bottom and, in six randomly chosen subjects, also in IDL, LDL and HDL. In the fasting samples, squalene was mainly transported in LDL and HDL, whereas in squalene-supplemented postprandium most of squalene was carried in the triglyceride-rich lipoproteins. Postprandial squalene and retinyl palmitate curves closely resembled each other. After the squalene-enriched dietary fat load, squalene was significantly increased co
- 25-Hydroxycholesterol [cytosol] => 25-Hydroxycholesterol [extracellular space]. Transport of 25-Hydroxycholesterol, Extracellular Space, within Lipoproteins, no gene assigned. PMID 10998465. Lipids, retinyl palmitate, squalene and non-cholesterol sterols were measured at baseline and after 3, 4, 6, 9, 12 and 24 h postprandially in plasma, chylomicron, VLDL and VLDL bottom and, in six randomly chosen subjects, also in IDL, LDL and HDL. In the fasting samples, squalene was mainly transported in LDL and HDL, whereas in squalene-supplemented postprandium most of squalene was carried in the triglyceride-rich lipoproteins. Postprandial squalene and retinyl palmitate curves closely resembled each other. After the squalene-enriched dietary fat load, squalene was significantly increased co
- Desmosterol [cytosol] => Desmosterol [extracellular space]. Transport of Desmosterol, Extracellular Space, within Lipoproteins, no gene assigned. PMID 10998465. Lipids, retinyl palmitate, squalene and non-cholesterol sterols were measured at baseline and after 3, 4, 6, 9, 12 and 24 h postprandially in plasma, chylomicron, VLDL and VLDL bottom and, in six randomly chosen subjects, also in IDL, LDL and HDL. In the fasting samples, squalene was mainly transported in LDL and HDL, whereas in squalene-supplemented postprandium most of squalene was carried in the triglyceride-rich lipoproteins. Postprandial squalene and retinyl palmitate curves closely resembled each other. After the squalene-enriched dietary fat load, squalene was significantly increased co
- Cholesterol Sulfate [cytosol] => Cholesterol Sulfate [extracellular space]. Transport of Cholesterol Sulfate, Extracellular Space, within Lipoproteins, no gene assigned. PMID 10998465. Lipids, retinyl palmitate, squalene and non-cholesterol sterols were measured at baseline and after 3, 4, 6, 9, 12 and 24 h postprandially in plasma, chylomicron, VLDL and VLDL bottom and, in six randomly chosen subjects, also in IDL, LDL and HDL. In the fasting samples, squalene was mainly transported in LDL and HDL, whereas in squalene-supplemented postprandium most of squalene was carried in the triglyceride-rich lipoproteins. Postprandial squalene and retinyl palmitate curves closely resembled each other. After the squalene-enriched dietary fat load, squalene was significantly increased co
- Sodium [extracellular space] + 3-Iodo-L-Tyrosine [cytosol] <=> Sodium [cytosol] + 3-Iodo-L-Tyrosine [extracellular space]. Transport of 3-Iodo-L-Tyrosine, no gene assigned. Exogenous free iodotyrosine inhibits iodide transport through the sequential intracellular events. Our findings suggest that iodotyrosine regulates iodide transport through the following sequential intracellular events: TSH-dependent iodotyrosine transport into the thyroid cell
- Sodium [extracellular space] + 3,5-Diiodo-L-Tyrosine [cytosol] <=> Sodium [cytosol] + 3,5-Diiodo-L-Tyrosine [extracellular space]. Transport of 3, 5-Diiodo-L-Tyrosine, no gene assigned. Exogenous free iodotyrosine inhibits iodide transport through the sequential intracellular events. Our findings suggest that iodotyrosine regulates iodide transport through the following sequential intracellular events: TSH-dependent iodotyrosine transport into the thyroid cell
- 13-Cis-Retinoate [cytosol] <=> 13-Cis-Retinoate [extracellular space]. Transport of 13-Cis-Retinoate, no gene assigned. No evidence found for such reaction, so diffusion assumed.
- 9-Cis-Retinoate [cytosol] <=> 9-Cis-Retinoate [extracellular space]. Transport of 9-Cis-Retinoate, no gene assigned. No evidence found for such reaction, so diffusion assumed.
- 2,5-Dihydroxybenzoate [cytosol] <=> 2,5-Dihydroxybenzoate [extracellular space]. 2, 5-Dihydroxybenzoate Diffusion, Cytosol, no gene assigned. hydrophobic molecule aids diffusion across membrane
- Formyl-N-Acetyl-5-Methoxykynurenamine [cytosol] <=> Formyl-N-Acetyl-5-Methoxykynurenamine [extracellular space]. Formyl-N-Acetyl-5-Methoxykynurenamine Diffusion, Cytosol, no gene assigned. Alliphatic metabolite, like melatonin, which facilitates passive diffusion across cell membranes. Melatonin derivative, therefore, mostly synthsied by the pineal gland and released through passive diffusion.
- Peroxynitrite [cytosol] <=> Peroxynitrite [extracellular space]. Peroxynitrite Diffusion, Cytosol, no gene assigned. PMID 19267456. Small molecule allows diffusion
- Homocysteine Thiolactone [cytosol] <=> Homocysteine Thiolactone [extracellular space]. Transport of HomocysteineThiolactone, no gene assigned. PMID 22406444. Freely diffuses.
- H2O [cytosol] + ATP [cytosol] + Gamma-L-Glutamyl-L-Cysteine [cytosol] => H+ [cytosol] + ADP [cytosol] + Orthophosphate [cytosol] + Gamma-L-Glutamyl-L-Cysteine [extracellular space]. Transport (ATP-Dependent) into Extracellular Space, no gene assigned. PMID 12897433. ATP depedent transport
- Melatonin [cytosol] => Melatonin [extracellular space]. Melatonin Diffusion, Cytosol, no gene assigned. PMID 15649735. Alliphatic metabolite which facilitates passive diffusion across cell membranes.Largely synthsied by the pineal gland and released through passive diffusion. Secretion of melatonin is proposed to also occurs in other tissues.
- 6-Hydroxymelatonin [cytosol] => 6-Hydroxymelatonin [extracellular space]. 6-Hydroxymelatonin Diffusion, Cytosol, no gene assigned. Alliphatic metabolite, like melatonin, which facilitates passive diffusion across cell membranes. Melatonin derivative and synthsied by the pineal gland and released through passive diffusion.
- Picolinic Acid [cytosol] <=> Picolinic Acid [extracellular space]. Assumed Passive Diffusion into Extracellular Space, no gene assigned. no evidence found for specific transporter
- Uroporphyrin I [cytosol] <=> Uroporphyrin I [extracellular space]. Assumed Passive Diffusion into Extracellular Space, no gene assigned. no evidence found for specific transporter
- Porphobilinogen [cytosol] <=> Porphobilinogen [extracellular space]. Assumed Passive Diffusion into Extracellular Space, no gene assigned. no evidence found for specific transporter
- (R)-Propane-1,2-Diol [cytosol] <=> (R)-Propane-1,2-Diol [extracellular space]. Assumed Passive Diffusion into Extracellular Space, no gene assigned. no evidence found for specific transporter
- S-Adenosylmethioninamine [cytosol] <=> S-Adenosylmethioninamine [extracellular space]. Assumed Passive Diffusion into Extracellular Space, no gene assigned. PMID 12031851. This is a clear indication for a competitive mode of interaction suggesting that SAM is accepted as transport substrate and hence may use equilibrative nucleoside carrier systems to cross the BBB.
- L-Xylulose [cytosol] <=> L-Xylulose [extracellular space]. Assumed Passive Diffusion into Extracellular Space, no gene assigned. no evidence found for specific transporter
- D-Xylulose [cytosol] <=> D-Xylulose [extracellular space]. Assumed Passive Diffusion into Extracellular Space, no gene assigned. no evidence found for specific transporter
- D-Gluconate [cytosol] <=> D-Gluconate [extracellular space]. Assumed Passive Diffusion into Extracellular Space, no gene assigned. no evidence found for specific transporter
- Malonic Dialdehyde [cytosol] <=> Malonic Dialdehyde [extracellular space]. Assumed Passive Diffusion into Extracellular Space, no gene assigned. PMID 7132582. evidence of concentration dependant uptake in fibroblasts of rats
- Sphingosine [cytosol] <=> Sphingosine [extracellular space]. Passive Diffusion into Extracellular Space, no gene assigned. PMID 16009329, 25133174. evidenced in intestinal cells. The mechanism of absorption of sphingosine was studied in human intestinal epithelial cells Caco-2 and HT-29-D4. The experiments were performed below the critical micellar concentration of sphingosine which was evaluated to 6 microM by surface tension measurements. [3H]Sphingosine uptake was not inhibited by Na+-free conditions, ATP depletion, L-cycloserine or methyl-beta-cyclodextrin, consistent with a passive diffusion mechanism independent of lipid raft integrity. Molecular modeling studies suggested that sphingosine can adopt two distinct conformations: a hig
- Imidazol-4-Ylacetate [extracellular space] <=> Imidazol-4-Ylacetate [cytosol]. Assumed Passive Diffusion into Extracellular Space, no gene assigned. no evidence found for specific transporter
- Ammonioacetone [extracellular space] <=> Ammonioacetone [cytosol]. Assumed Passive Diffusion into Extracellular Space, no gene assigned. no evidence found for specific transporter
- Sphinganine [extracellular space] <=> Sphinganine [cytosol]. Passive Diffusion into Extracellular Space, no gene assigned. PMID 16009329, 25133174. evidenced in intestinal cells
- 2-Arachidonoylglycerol [cytosol] <=> 2-Arachidonoylglycerol [extracellular space]. Assumed Passive Diffusion into Extracellular Space, no gene assigned. PMID 16808043, 25817877. Passive endocannabinoid membrane transporter (EMT) is likely but not identified. Efficient uptake of these lipids may involve rate-limited simple diffusion, uptake through a putative membrane transporter, or lipid raft-mediated endocytosis depending upon the cell type.
- H2O [cytosol] + ATP [cytosol] + Pristanic Acid [cytosol] => H+ [cytosol] + ADP [cytosol] + Orthophosphate [cytosol] + Pristanic Acid [extracellular space]. Transport (ATP-Dependent) into Extracellular Space, no gene assigned. PMID 9831619, 5555776, 23104810. Energy required for efflux of long chain fatty acids. We surmised that E. coli already possesses the ability to secrete FFA via native drug efflux pumps or other transport machinery and sought to identify the genes responsible in this study such that they could be overexpressed to allow improved production of FFA.
- H2O [cytosol] + ATP [cytosol] + 12,13-Hydroxyoctadec-9(Z)-Enoate [cytosol] => H+ [cytosol] + ADP [cytosol] + Orthophosphate [cytosol] + 12,13-Hydroxyoctadec-9(Z)-Enoate [extracellular space]. Transport (ATP-Dependent) into Extracellular Space, no gene assigned. PMID 9831619, 5555776, 23104810. Energy required for efflux of long chain fatty acids. We surmised that E. coli already possesses the ability to secrete FFA via native drug efflux pumps or other transport machinery and sought to identify the genes responsible in this study such that they could be overexpressed to allow improved production of FFA.
- H2O [cytosol] + ATP [cytosol] + 9,10-Hydroxyoctadec-12(Z)-Enoate [cytosol] => H+ [cytosol] + ADP [cytosol] + Orthophosphate [cytosol] + 9,10-Hydroxyoctadec-12(Z)-Enoate [extracellular space]. Transport (ATP-Dependent) into Extracellular Space, no gene assigned. PMID 9831619, 5555776, 23104810. Energy required for efflux of long chain fatty acids. We surmised that E. coli already possesses the ability to secrete FFA via native drug efflux pumps or other transport machinery and sought to identify the genes responsible in this study such that they could be overexpressed to allow improved production of FFA.
- Lanosterol [cytosol] => Lanosterol [extracellular space]. Transport of Lanosterol, no gene assigned. PMID 10998465. Lipids, retinyl palmitate, squalene and non-cholesterol sterols were measured at baseline and after 3, 4, 6, 9, 12 and 24 h postprandially in plasma, chylomicron, VLDL and VLDL bottom and, in six randomly chosen subjects, also in IDL, LDL and HDL. In the fasting samples, squalene was mainly transported in LDL and HDL, whereas in squalene-supplemented postprandium most of squalene was carried in the triglyceride-rich lipoproteins. Postprandial squalene and retinyl palmitate curves closely resembled each other. After the squalene-enriched dietary fat load, squalene was significantly increased co
- D-Fructose 1,6-Bisphosphate [cytosol] <=> D-Fructose 1,6-Bisphosphate [extracellular space]. Transport to Extracellular Space, no gene assigned. evidence of uptake by in cardiomyocytes, epithelial cell, endothelial cell
- Cocaine [extracellular space] <=> Cocaine [cytosol]. Transport of Cocaine, no gene assigned. no evidence found for specific transporter
- 5-Amino-2-Oxopentanoic Acid [cytosol] <=> 5-Amino-2-Oxopentanoic Acid [extracellular space]. Transport of 5-Amino-2-Oxopentanoic Acid, Extracellular, no gene assigned. no evidence found for specific transporter
- D-Arginine [extracellular space] <=> D-Arginine [cytosol]. Transport of D-Arginine, Extracellular, no gene assigned. no evidence found for specific transporter
- Dopamine 4-O-Sulphate [cytosol] => Dopamine 4-O-Sulphate [extracellular space]. Dopamine 4-0-Sulfate Transport (Diffusion), no gene assigned. PMID 23826355. Dopamine sulphate conjugates were found in the human brain microdyalisis and CSF.
- H2O [cytosol] + ATP [cytosol] + Dopamine-4-O-Glucuronide [cytosol] => H+ [cytosol] + ADP [cytosol] + Orthophosphate [cytosol] + Dopamine-4-O-Glucuronide [extracellular space]. Dopamine 4-O-Glucuronide Transport (EC 3.6.3.44), encoded by ABCC1. dopamine glucuronides were found in the CSF
- H2O [cytosol] + ATP [cytosol] + Dopamine-3-O-Glucuronide [cytosol] => H+ [cytosol] + ADP [cytosol] + Orthophosphate [cytosol] + Dopamine-3-O-Glucuronide [extracellular space]. Dopamine 3-O-Glucuronide Transport (EC 3.6.3.44), encoded by ABCC1. PMID 8640791. Dopamine glucuronides were found in the CSF. MRP1 can transport glucuronide conjugates
- H2O [cytosol] + ATP [cytosol] + 5-S-Glutathionyl-L-Dopa [cytosol] => H+ [cytosol] + ADP [cytosol] + Orthophosphate [cytosol] + 5-S-Glutathionyl-L-Dopa [extracellular space]. Transport of 5-S-Glutathionyl-L-Dopa (EC 3.6.3.44), encoded by RALBP1 or ABCC1. PMID 9164836. Compound was found in CSF, so it needs to be secreted. RLIP76 (10928) and MRP1 (4363) are known by being capable to transport glutathione conjugates.
- 5-S-Cysteinyldopa [cytosol] <=> 5-S-Cysteinyldopa [extracellular space]. Transport of 5-S-Cysteinyldopa, no gene assigned.
- H2O [cytosol] + ATP [cytosol] + 4-S-Glutathionyl-5,6-Dihydroxyindoline [cytosol] => H+ [cytosol] + ADP [cytosol] + Orthophosphate [cytosol] + 4-S-Glutathionyl-5,6-Dihydroxyindoline [extracellular space]. Transport of 4-S-Glutathionyl-5, 6-Dihydroxyindoline, no gene assigned. This is the final product for elimination
- 5-S-Cysteinyldopamine [cytosol] <=> 5-S-Cysteinyldopamine [extracellular space]. Transport of 5-S-Cysteinyldopamine, no gene assigned.
- H2O [cytosol] + ATP [cytosol] + 5-S-Glutathionyl-Dopamine [cytosol] => H+ [cytosol] + ADP [cytosol] + Orthophosphate [cytosol] + 5-S-Glutathionyl-Dopamine [extracellular space]. Transport of 5-S-Glutathionyl-Dopamine (EC 3.6.3.44), encoded by RALBP1 or ABCC1. Comound was found in CSF, so it needs to be secreted. Gsh conjugate is transported out the cells and hydrolyzed by ggt and dipeptidases to the corresponding cys-dopamine. RLIP76 (10928) can  catalyze transport of glutathione conjugates. RLIP76 is a multifunctional protein important for utilizing the energy currency adenosine triphosphate to transport various chemical materials outside
- 6,7-Dihydroxy-1,2,3,4-Tetrahydroisoquinoline [cytosol] <=> 6,7-Dihydroxy-1,2,3,4-Tetrahydroisoquinoline [extracellular space]. Transport of 6, 7-Dihydroxy-1, 2, 3, 4-Tetrahydroisoquinoline, no gene assigned. PMID 8420138. It is found in urine so it should be transported.
- 1,2-Dehydrosalsolinol [cytosol] <=> 1,2-Dehydrosalsolinol [extracellular space]. Transport of 6, 7-Dihydroxy-1, 2, 3, 4-Tetrahydroisoquinoline, no gene assigned. PMID 8420138. It is found in urine so it should be transported
- Gibberellin A1 [extracellular space] => Gibberellin A1 [lysosome]. Ganglioside Ga1 (Asialo Gm1) Endocytosis, no gene assigned.
- Gd3 [extracellular space] => Gd3 [Golgi apparatus]. Ganglioside Gd3 Endocytosis, no gene assigned.
- Gd3 [extracellular space] => Gd3 [lysosome]. Ganglioside Gd3 Endocytosis, no gene assigned.
- Ganglioside Gm1 [extracellular space] => Ganglioside Gm1 [Golgi apparatus]. Ganglioside Gm1 Endocytosis, no gene assigned.
- Ganglioside Gm1 [extracellular space] => Ganglioside Gm1 [lysosome]. Ganglioside Gm1 Endocytosis, no gene assigned.
- N-Acetyl-Beta-D-Galactosaminyl-(1->4)-[Alpha-N-Acetylneuraminosyl-(2->3)]-Beta-D-Galactosyl-Beta-D-Glucosyl-(1<->1)-Ceramide Anion [extracellular space] => N-Acetyl-Beta-D-Galactosaminyl-(1->4)-[Alpha-N-Acetylneuraminosyl-(2->3)]-Beta-D-Galactosyl-Beta-D-Glucosyl-(1<->1)-Ceramide Anion [Golgi apparatus]. Ganglioside Gm2 Endocytosis, no gene assigned.
- N-Acetyl-Beta-D-Galactosaminyl-(1->4)-[Alpha-N-Acetylneuraminosyl-(2->3)]-Beta-D-Galactosyl-Beta-D-Glucosyl-(1<->1)-Ceramide Anion [extracellular space] => N-Acetyl-Beta-D-Galactosaminyl-(1->4)-[Alpha-N-Acetylneuraminosyl-(2->3)]-Beta-D-Galactosyl-Beta-D-Glucosyl-(1<->1)-Ceramide Anion [lysosome]. Ganglioside Gm2 Endocytosis, no gene assigned.
- Sphingomyelin [Golgi apparatus] => Sphingomyelin [extracellular space]. Vesicle Transport of Sphingomyelin from Golgi to Extracellular, no gene assigned.
- 3,4-Dihydroxyphenylethanol [extracellular space] <=> 3,4-Dihydroxyphenylethanol [cytosol]. Transport of 3, 4-Dihydroxyphenylethanol via Passive Diffusion, no gene assigned.
- H2O + 1,2-Diacylglycerol-VLDL-Pool => Fatty-Acid-VLDL-Pool + 1-Acylglycerol-VLDL-Pool in the extracellular space. Lipoprotein Lipase (EC 3.1.1.34), encoded by LPL.
- Nefa-Blood-Pool-In => 0.0017 Adrenic Acid + 0.0137 Arachidonate + 0.0011 Arachidic Acid + 0.0019 Docosapentaenoic Acid + 0.0046 Cervonic Acid, C22:6 N-3 + 0.0001 (4Z,7Z,10Z,13Z,16Z)-Docosa-4,7,10,13,16-Pentaenoic Acid + 0.0025 Dihomo-Gamma-Linolenate + 0.0001 Omega-3-Arachidonic Acid + 0.0001 (9E)-Octadecenoic Acid + 0.2949 Hexadecanoate (N-C16:0) + 0.0686 Hexadecenoate (N-C16:1) + 0.0005 Cerotic Acid + 0.0056 Margaric Acid + 0.0012 Lignocerate + 0.0001 Linoelaidic Acid (All Trans C18:2) + 0.071 Linoleate + 0.0005 Alpha-Linolenate + 0.0048 Gamma-Linolenate + 0.0003 Nervonic Acid + 0.1031 Octadecanoate (N-C18:0) + 0.3746 Octadecenoate (N-C18:1) + 0.003 Pentadecanoic Acid + 0.0001 Stearidonic Acid C18:4, N-3 + 0.0001 6Z,9Z,12Z,15Z,18Z,21Z-Tetracosahexaenoic Acid + 0.0001 9Z,12Z,15Z,18Z,21Z-Tetracosapentaenoic Acid + 0.0001 6Z,9Z,12Z,15Z,18Z-Tetracosapentaenoic Acid + 0.0001 9Z,12Z,15Z,18Z-Tetracosatetraenoic Acid + 0.002 Timnodonic Acid C20:5, N-3 + 0.0283 Tetradecanoic Acid + 0.0001 Vaccenic Acid + 0.0002 13-Docosenoate + 0.0007 Docosanoic Acid + 0.0001 11-Cis-Eicosenoate + 0.0001 9E-Tetradecenoic Acid (N-C14:1) + 0.0034 Dodecanoic Acid + 0.0048 10Z-Heptadecenoic Acid + 0.0016 11Z,14Z-Eicosadienoic Acid + 0.0016 11Z,14Z,17Z-Eicosatrienoic Acid + 0.0001 13Z-Eicosenoic Acid + 0.0001 13Z-Octadecenoic Acid + 0.0001 13Z,16Z-Docosadienoic Acid + 0.0001 7Z-Octadecenoic Acid + 0.0001 7Z-Tetradecenoic Acid + 0.0001 10Z,13Z,16Z,19Z-Docosatetraenoic Acid + 0.0001 10Z,13Z,16Z-Docosatriynoic Acid + 0.0001 12Z,15Z,18Z,21Z-Tetracosatetraenoic Acid + 0.0001 13Z,16Z,19Z-Docosatrienoic Acid + 0.0001 7Z-Hexadecenoic Acid + 0.0001 8Z,11Z-Eicosadienoic Acid + 0.0001 9Z-Eicosenoic Acid + 0.0001 9Z-Heptadecenoic Acid + 0.0001 11Z-Docosenoic Acid + 0.0001 Heneicosanoic Acid + 0.0005 5Z,8Z,11Z-Eicosatrienoic Acid + 0.0001 Nonadecanoic Acid + 0.0001 5Z-Tetradecenoic Acid + 0.0002 Tricosanoic Acid + 0.0001 Tridecanoic Acid + 0.0001 17Z-Hexacosenoic Acid in the extracellular space. HMR 0015, no gene assigned.
- H2O [cytosol] + ATP [cytosol] + 11-Cis-Eicosenoate [extracellular space] => H+ [cytosol] + ADP [cytosol] + Orthophosphate [cytosol] + 11-Cis-Eicosenoate [cytosol]. Transport of 11-Cis-Eicosenoate, Active, encoded by SLC27A1 or SLC27A2 or SLC27A3 or SLC27A4 or SLC27A5 or SLC27A6. PMID 16868315, 17901542, 17495600. fatty acid transport proteins mediate the uptake of long and very long chain fatty acids. These transport proteins are widely distributed and thought to possess fatty acid activating properties. May requires other proteins also.

Subsystem: Transport, extracellular